# Cardiolipin Biosynthesis CL(i-13:0/i-20:0/i-24:0/a-25:0) (SMP0059824, PW060768)

Organism: Homo sapiens
Category: Disease

## Description
Cardiolipin (CL) is an important component of the inner mitochondrial membrane where it constitutes about 20% of the total lipid composition. It is essential for the optimal function of numerous enzymes that are involved in mitochondrial energy metabolism. (Wikipedia) Cardiolipin biosynthesis occurs mainly in the mitochondria, but there also exists an alternative synthesis route for CDP-diacylglycerol that takes place in the endoplasmic reticulum. This second route may supplement this pathway. All membrane-localized enzymes are coloured dark green in the image. First, dihydroxyacetone phosphate (or glycerone phosphate) from glycolysis is used by the cytosolic enzyme glycerol-3-phosphate dehydrogenase [NAD(+)] to synthesize sn-glycerol 3-phosphate. Second, the mitochondrial outer membrane enzyme glycerol-3-phosphate acyltransferase esterifies an acyl-group to the sn-1 position of sn-glycerol 3-phosphate to form 1-acyl-sn-glycerol 3-phosphate (lysophosphatidic acid or LPA). Third, the enzyme 1-acyl-sn-glycerol-3-phosphate acyltransferase converts LPA into phosphatidic acid (PA or 1,2-diacyl-sn-glycerol 3-phosphate) by esterifying an acyl-group to the sn-2 position of the glycerol backbone. PA is then transferred to the inner mitochondrial membrane to continue cardiolipin synthesis. Fourth, magnesium-dependent phosphatidate cytidylyltransferase catalyzes the conversion of PA into CDP-diacylglycerol. Fifth, CDP-diacylglycerol--glycerol-3-phosphate 3-phosphatidyltransferase synthesizes phosphatidylglycerophosphate (PGP). Sixth, phosphatidylglycerophosphatase and protein-tyrosine phosphatase dephosphorylates PGP to form phosphatidylglycerol (PG). Last, cardiolipin synthase catalyzes the synthesis of cardiolipin by transferring a phosphatidyl group from a second CDP-diacylglycerol to PG. It requires a divalent metal cation cofactor. Newly synthesized cardiolipins undergo remodeling, a process carried out by the enzyme tafazzin. A mutated tafazzin gene disrupts this post-synthetic remodeling and causes Barth syndrome (BTHS), an X-linked human disease (PMID: 16973164). BTHS patients seem to lack acyl specificity and consequently, many potential cardiolipin species can exist (PMID: 16226238).

## Reactions and transport
1. NADH + Dihydroxyacetone phosphate + Hydrogen Ion => NAD + Glycerol 3-phosphate; catalysed by Glycerol-3-phosphate dehydrogenase [NAD(+)], cytoplasmic (GPD1)
2. Isotridecanoyl-CoA + Glycerol 3-phosphate => Coenzyme A + LPA(i-13:0/0:0); catalysed by Glycerol-3-phosphate acyltransferase 1, mitochondrial (GPAM)
3. LPA(i-13:0/0:0) + Isoeicosanoyl-CoA => Coenzyme A + PA(i-13:0/i-20:0); catalysed by 1-acyl-sn-glycerol-3-phosphate acyltransferase epsilon (AGPAT5)
4. Cytidine triphosphate + PA(i-13:0/i-20:0) => CDP-DG(i-13:0/i-20:0) + Pyrophosphate; catalysed by Phosphatidate cytidylyltransferase 2 (CDS2); EC 2.7.7.41
5. CDP-DG(i-13:0/i-20:0) + Glycerol 3-phosphate => Cytidine monophosphate + PGP(i-13:0/i-20:0); catalysed by CDP-diacylglycerol--glycerol-3-phosphate 3-phosphatidyltransferase, mitochondrial (PGS1); EC 2.7.8.5
6. Water + PGP(i-13:0/i-20:0) => PG(i-13:0/i-20:0) + Phosphate; catalysed by Phosphatidylglycerophosphatase and protein-tyrosine phosphatase 1 (PTPMT1)
7. PG(i-13:0/i-20:0) + CDP-DG(i-24:0/a-25:0) => Cytidine monophosphate + CL(i-13:0/i-20:0/i-24:0/a-25:0); catalysed by Cardiolipin synthase (CRLS1)

## Linked pathways
Glycolysis via Dihydroxyacetone phosphate

## Proteins
Phosphatidate cytidylyltransferase 2 (CDS2, O95674); Cardiolipin synthase (CRLS1, Q9UJA2); CDP-diacylglycerol--glycerol-3-phosphate 3-phosphatidyltransferase, mitochondrial (PGS1, Q32NB8); Glycerol-3-phosphate acyltransferase 1, mitochondrial (GPAM, Q9HCL2); Glycerol-3-phosphate dehydrogenase [NAD(+)], cytoplasmic (GPD1, P21695); Phosphatidylglycerophosphatase and protein-tyrosine phosphatase 1 (PTPMT1, Q8WUK0); 1-acyl-sn-glycerol-3-phosphate acyltransferase epsilon (AGPAT5, Q9NUQ2)

## Metabolites
CDP-DG(i-13:0/i-20:0); CDP-DG(i-24:0/a-25:0); CL(i-13:0/i-20:0/i-24:0/a-25:0); Coenzyme A; Cytidine monophosphate; Cytidine triphosphate; Dihydroxyacetone phosphate; Glycerol 3-phosphate; Hydrogen Ion; Isoeicosanoyl-CoA; Isotridecanoyl-CoA; LPA(i-13:0/0:0); NAD; NADH; PA(i-13:0/i-20:0); PG(i-13:0/i-20:0); PGP(i-13:0/i-20:0); Phosphate; Pyrophosphate; Water

## References
PMID 16678169, PMID 21173190, PMID 22409430, PMID 18238778, PMID 16460752, PMID 24549054, PMID 7772607, PMID 14702039, PMID 17974005